Path2Models BMID000000140823: Sulfur metabolism
Organism: Hyperthermus butylicus (strain DSM 5456 / JCM 9403)
11 reactions and 13 genes.
The model assigns no subsystems; reactions are grouped by the KEGG pathway of their KEGG reaction, so a group may be only a fragment of its pathway. Arrows are two-way because the pipeline did not curate directions.

1. O3-acetyl-L-serine:hydrogen-sulfide 2-amino-2-carboxyethyltransferase, EC 2.5.1.47, 2.5.1.49, 2.5.1.65, 4.2.99.8
   acetate + L-cysteine zwitterion ⇌ O-acetyl-L-serine zwitterion + hydrogen sulfide  (intracellular)
   Genes: HBUT_RS00585 [Hbut_0113] or HBUT_RS08295 [Hbut_1585] or MetaCyc_GC56_113_MONOMER or MetaCyc_GC56_1585_MONOMER

2. acetyl-CoA:L-serine O-acetyltransferase, EC 2.3.1.30
   CoA + O-acetyl-L-serine zwitterion ⇌ acetyl-CoA(4-) + L-serine  (intracellular)

3. O4-succinyl-L-homoserine:hydrogen sulfide S-(3-amino-3-carboxypropyl)transferase, EC 2.5.1.-, 2.5.1.48, 4.2.99.9
   O-succinyl-L-homoserinate(1-) + hydrogen sulfide ⇌ homocysteine zwitterion + succinate(2-)  (intracellular)
   Genes: HBUT_RS04290 [Hbut_0818]

4. hydrogen-sulfide:NADP+ oxidoreductase, EC 1.8.1.2, 1.8.2.2
   3 H2O + 3 NADP(+) + hydrogen sulfide ⇌ 3 H(+) + 3 NADPH + HSO(3)(-)  (intracellular)

5. adenosine 3',5'-bisphosphate,sulfite:oxidized-thioredoxin oxidoreductase (3'-phosphoadenosine-5'-phosphosulfate -forming), EC 1.8.4.8
   H(+) + thioredoxin disulfide + adenosine 3',5'-bisphosphate + HSO(3)(-) ⇌ thioredoxin + 3'-phosphoadenosine-5'-phosphosulfate  (intracellular)
   Genes: HBUT_RS03420 [Hbut_0658] or MetaCyc_GC56_524_MONOMER or MetaCyc_GC56_1541_MONOMER

6. ATP:adenylylsulfate 3'-phosphotransferase, EC 2.7.1.25
   H(+) + 3'-phosphoadenosine-5'-phosphosulfate + ADP ⇌ adenosine 5'-phosphosulfate + ATP  (intracellular)
   Genes: cysC [Hbut_1364] or MetaCyc_GC56_1364_MONOMER

7. ATP:sulfate adenylyltransferase, EC 2.7.7.4
   H(+) + ATP + sulfate ⇌ diphosphate(3-) + adenosine 5'-phosphosulfate  (intracellular)
   Genes: sat [Hbut_1499] or MetaCyc_GC56_1499_MONOMER

8. 3'-Phospho-5'-adenylyl sulfate 3'-phosphohydrolase, EC 3.1.3.7
   H2O + 3'-phosphoadenosine-5'-phosphosulfate ⇌ adenosine 5'-phosphosulfate + phosphate  (intracellular)
   Genes: cysC [Hbut_1364]

9. ADP:sulfate adenylyltransferase, EC 2.7.7.5
   H(+) + sulfate + ADP ⇌ adenosine 5'-phosphosulfate + phosphate  (intracellular)
   Genes: sat [Hbut_1499]

10. Adenylylsulfate sulfohydrolase, EC 3.6.2.1
   H2O + adenosine 5'-phosphosulfate ⇌ 2 H(+) + AMP + sulfate  (intracellular)
   Genes: sat [Hbut_1499]

11. Sulfite:oxygen oxidoreductase, EC 1.8.3.1
   H2O + dioxygen + HSO(3)(-) ⇌ H(+) + hydrogen peroxide + sulfate  (intracellular)
   Genes: MetaCyc_GC56_462_MONOMER

Genes: sat, MetaCyc_GC56_1499_MONOMER, cysC, MetaCyc_GC56_1364_MONOMER, HBUT_RS04290, HBUT_RS00585, HBUT_RS08295, MetaCyc_GC56_113_MONOMER, MetaCyc_GC56_1585_MONOMER, HBUT_RS03420, MetaCyc_GC56_524_MONOMER, MetaCyc_GC56_1541_MONOMER, MetaCyc_GC56_462_MONOMER